# Cardiolipin Biosynthesis CL(16:0/17:0cycw7/17:0cycw7/14:0) (SMP0676961)

Organism: Shewanella denitrificans (strain OS217 / ATCC BAA-1090 / DSM 15013)
Category: Metabolite Pathway / Metabolic
Propagated by homology from SMP0641433

## Summary
Phospholipids are membrane components in E. coli. The major phospholipids of E. coli are phosphatidylethanolamine, phosphatidylglycerol, and cardiolipin. All phospholipids contain sn-glycerol-3-phosphate esterified with fatty acids at the sn-1 and sn-2 positions. The reaction starts from a glycerone phosphate (dihydroxyacetone phosphate) produced in glycolysis. The glycerone phosphate is transformed into an sn-glycerol 3-phosphate (glycerol 3 phosphate) by NADPH-driven glycerol-3-phosphate dehydrogenase. sn-Glycerol 3-phosphate is transformed to a 1-acyl-sn-glycerol 3-phosphate (lysophosphatidic acid). This can be achieved by an sn-glycerol-3-phosphate acyltransferase that interacts either with a long-chain acyl-CoA or with an acyl-[acp]. The 1-acyl-sn-glycerol 3-phosphate is transformed into a 1,2-diacyl-sn-glycerol 3-phosphate (phosphatidic acid) through a 1-acylglycerol-3-phosphate O-acyltransferase. This compound is then converted into a CPD-diacylglycerol through a CTP phosphatidate cytididyltransferase. CPD-diacylglycerol can be transformed either into an L-1-phosphatidylserine or an L-1-phosphatidylglycerol-phosphate through a phosphatidylserine synthase or a phosphatidylglycerophosphate synthase, respectively. The L-1-phosphatidylserine transforms into L-1-phosphatidylethanolamine through a phosphatidylserine decarboxylase. On the other hand, L-1-phosphatidylglycerol-phosphate gets transformed into an L-1-phosphatidyl-glycerol through a phosphatidylglycerophosphatase. These 2 products combine to produce a cardiolipin and an ethanolamine. The L-1 phosphatidyl-glycerol can also interact with cardiolipin synthase resulting in a glycerol and a cardiolipin.